Mergem of draft translated to metanetx (mergem v1.1.0) (natJimenez/eukaryo_methods): genome-scale metabolic model of an organism or community that the file does not name
File au3_C_griseus.xml in the GitHub repository natJimenez/eukaryo_methods.

The model has 6995 reactions, 6624 metabolites and 6220 genes. Metabolites by compartment: cytosol 4120, extracellular 914, mitochondrion 504, endoplasmic reticulum 342, compartment x 254, Golgi apparatus 207, compartment l 202, nucleus 80, compartment i 1.
The model file names no subsystems; reactions are grouped by the subsystem or pathway that their identifiers have in BiGG, VMH, KEGG or MetaCyc, so a group may be only a fragment of its pathway.

Subsystems (reactions, genes):
- Reactions with no subsystem: 3532, 4302
- Transport: 2064, 381
- tRNA charging: 21, 50
- Ac/N-end rule pathway: 21, 17
- ganglio-series glycosphingolipids biosynthesis: 20, 17
- ultra-long-chain fatty acid biosynthesis: 20, 17
- bile acid biosynthesis, neutral pathway: 18, 22
- very long chain fatty acid biosynthesis II: 16, 17
- protein N-glycosylation initial phase (eukaryotic): 15, 26
- tRNA methylation (yeast): 15, 19
- heterolactic fermentation: 14, 131
- noradrenaline and adrenaline degradation: 13, 33
- plasmalogen biosynthesis I (aerobic): 12, 59
- neolacto-series glycosphingolipids biosynthesis: 12, 21
- formaldehyde assimilation III (dihydroxyacetone cycle): 11, 89
- Bifidobacterium shunt: 11, 124
- gluconeogenesis III: 11, 110
- thyroid hormone metabolism II (via conjugation and/or degradation): 11, 39
- anandamide biosynthesis I: 11, 97
- gluconeogenesis I: 10, 111
- complex N-linked glycan biosynthesis (vertebrates): 10, 25
- superpathway of pyrimidine deoxyribonucleotides de novo biosynthesis (E. coli): 10, 35
- docosahexaenoate biosynthesis III (6-desaturase, mammals): 10, 32
- (4Z,7Z,10Z,13Z,16Z)-docosapentaenoate biosynthesis (6-desaturase): 10, 32
- Arg/N-end rule pathway (eukaryotic): 10, 10
- folate transformations II: 9, 14
- Calvin-Benson-Bassham cycle: 9, 22
- ABH and Lewis epitopes biosynthesis from type 2 precursor disaccharide: 9, 18
- ABH and Lewis epitopes biosynthesis from type 1 precursor disaccharide: 9, 14
- TCA cycle III (animals): 9, 23
- glycolysis III (from glucose): 9, 115
- glycolysis II (from fructose 6-phosphate): 9, 110
- glycolysis I (from glucose 6-phosphate): 9, 110
- protein N-glycosylation processing phase (plants and animals): 9, 12
- pyrimidine deoxyribonucleotides de novo biosynthesis I: 9, 827
- methylaspartate cycle: 9, 22
- anaerobic energy metabolism (invertebrates, mitochondrial): 8, 20
- folate transformations I: 8, 11
- N10-formyl-tetrahydrofolate biosynthesis: 8, 14
- Rubisco shunt: 8, 38
- terminal O-glycans residues modification (via type 2 precursor disaccharide): 8, 28
- heparan sulfate biosynthesis: 8, 18
- biosynthesis of Lewis epitopes (H. pylori): 8, 20
- superpathway of glucose and xylose degradation: 8, 113
- formaldehyde assimilation I (serine pathway): 8, 33
- sphingolipid biosynthesis (plants): 8, 19
- pyridoxal 5'-phosphate salvage II (plants): 8, 6
- 3-hydroxypropanoate/4-hydroxybutanate cycle: 8, 37
- mixed acid fermentation: 8, 31
- pyrimidine deoxyribonucleotides de novo biosynthesis III: 8, 825
- pyrimidine deoxyribonucleotides biosynthesis from CTP: 8, 828
- phytate degradation II: 8, 1
- 3-phosphoinositide biosynthesis: 7, 89
- mevalonate pathway I: 7, 17
- isoprene biosynthesis II (engineered): 7, 17
- C4 photosynthetic carbon assimilation cycle, NAD-ME type: 7, 25
- L-valine degradation I: 7, 9
- lacto-series glycosphingolipids biosynthesis: 7, 15
- TCA cycle I (prokaryotic): 7, 19
- TCA cycle II (plants and fungi): 7, 18
- glycolysis IV (plant cytosol): 7, 108
- gluconeogenesis II (Methanobacterium thermoautotrophicum): 7, 54
- Entner-Doudoroff pathway I: 7, 102
- 3-phosphoinositide degradation: 7, 30
- C4 photosynthetic carbon assimilation cycle, PEPCK type: 7, 25
- lipoxin biosynthesis: 7, 10
- L-citrulline biosynthesis: 7, 10
- TCA cycle V (2-oxoglutarate synthase): 7, 19
- protein ubiquitination: 7, 347
- resolvin D biosynthesis: 7, 46
- anandamide biosynthesis II: 7, 88
- cholesterol biosynthesis II (via 24,25-dihydrolanosterol): 7, 11
- cholesterol biosynthesis I: 7, 11
- androgen biosynthesis: 6, 11
- procollagen hydroxylation and glycosylation: 6, 15
- thyroid hormone metabolism I (via deiodination): 6, 3
- formaldehyde assimilation II (assimilatory RuMP Cycle): 6, 13
- complex N-linked glycan biosynthesis (plants): 6, 10
- globo-series glycosphingolipids biosynthesis: 6, 12
- inositol diphosphates biosynthesis: 6, 6
- L-leucine degradation I: 6, 10
- glycerol degradation to butanol: 6, 103
- glycolysis V (Pyrococcus): 6, 41
- sphingolipid biosynthesis (yeast): 6, 8
- tRNA processing: 6, 17
- plasmalogen degradation: 6, 48
- purine nucleobases degradation II (anaerobic): 6, 17
- L-histidine degradation III: 6, 11
- L-arginine biosynthesis II (acetyl cycle): 6, 8
- fatty acid beta-oxidation I: 6, 51
- fatty acid beta-oxidation VI (peroxisome): 6, 38
- purine ribonucleosides degradation: 6, 13
- leukotriene biosynthesis: 6, 9
- partial TCA cycle (obligate autotrophs): 6, 16
- UMP biosynthesis I: 6, 4
- reductive TCA cycle I: 6, 20
- heme degradation I: 6, 29
- 3-hydroxypropanoate cycle: 6, 22
- pyrimidine deoxyribonucleotides de novo biosynthesis IV: 6, 820
- ceramide and sphingolipid recycling and degradation (yeast): 6, 7
- TCA cycle IV (2-oxoglutarate decarboxylase): 6, 15
- stachyose degradation: 6, 8
- photorespiration: 6, 11
- icosapentaenoate biosynthesis III (8-desaturase, mammals): 6, 36
- icosapentaenoate biosynthesis II (6-desaturase, mammals): 6, 29
- pyridine nucleotide cycling (plants): 6, 12
- serotonin degradation: 6, 65
- D-myo-inositol (1,4,5)-trisphosphate biosynthesis: 5, 40
- L-isoleucine degradation I: 5, 13
- mevalonate pathway II (archaea): 5, 15
- phosphatidate biosynthesis (yeast): 5, 28
- L-tryptophan degradation XI (mammalian, via kynurenine): 5, 7
- pentose phosphate pathway (non-oxidative branch): 5, 8
- retinol biosynthesis: 5, 72
- mucin core 1 and core 2 O-glycosylation: 5, 35
- i antigen and I antigen biosynthesis: 5, 19
- 1D-myo-inositol hexakisphosphate biosynthesis I (from Ins(1,4,5)P3): 5, 4
- 1D-myo-inositol hexakisphosphate biosynthesis II (mammalian): 5, 15
- 1D-myo-inositol hexakisphosphate biosynthesis V (from Ins(1,3,4)P3): 5, 3
- TCA cycle VII (acetate-producers): 5, 13
- 1-butanol autotrophic biosynthesis (engineered): 5, 37
- Entner-Doudoroff pathway II (non-phosphorylative): 5, 30
- sucrose degradation V (sucrose alpha-glucosidase): 5, 13
- anaerobic energy metabolism (invertebrates, cytosol): 5, 15
- purine nucleobases degradation I (anaerobic): 5, 15
- L-arginine biosynthesis III (via N-acetyl-L-citrulline): 5, 7
- fatty acid beta-oxidation II (peroxisome): 5, 38
- adenosine nucleotides degradation II: 5, 32
- inosine-5'-phosphate biosynthesis II: 5, 3
- 5-aminoimidazole ribonucleotide biosynthesis I: 5, 4
- D-galactose degradation V (Leloir pathway): 5, 11
- D-galactose degradation I (Leloir pathway): 5, 11
- adenosine nucleotides degradation I: 5, 26
- L-Ndelta-acetylornithine biosynthesis: 5, 6
- urea cycle: 5, 8
- UMP biosynthesis III: 5, 3
- UMP biosynthesis II: 5, 3
- type I lipoteichoic acid biosynthesis (S. aureus): 5, 17
- sphingosine and sphingosine-1-phosphate metabolism: 5, 45
- TCA cycle VI (Helicobacter): 5, 14
- UTP and CTP dephosphorylation I: 5, 27
- pyrimidine deoxyribonucleosides salvage: 5, 12
- folate polyglutamylation: 5, 8
- incomplete reductive TCA cycle: 5, 12
- pyruvate fermentation to propanoate I: 5, 9
- glycogen degradation II: 5, 22
- UDP-N-acetyl-D-glucosamine biosynthesis II: 5, 12
- UDP-N-acetyl-D-galactosamine biosynthesis II: 5, 13
- hydrogen sulfide biosynthesis II (mammalian): 5, 2
- NAD salvage pathway I (PNC VI cycle): 5, 11
- CMP-N-acetylneuraminate biosynthesis I (eukaryotes): 5, 6
- L-phenylalanine degradation IV (mammalian, via side chain): 5, 18
- pyridoxal 5'-phosphate salvage I: 5, 4
- C20 prostanoid biosynthesis: 5, 12
- melatonin degradation I: 5, 103
- spermine and spermidine degradation I: 5, 4
- xyloglucan degradation II (exoglucanase): 5, 6
- arachidonate biosynthesis V (8-detaturase, mammals): 5, 21
- aspirin triggered resolvin D biosynthesis: 5, 37
- molybdopterin biosynthesis: 5, 6
- cholesterol biosynthesis (plants, early side-chain reductase): 5, 9
- palmitoyl ethanolamide biosynthesis: 5, 42
- ubiquinol-10 biosynthesis (eukaryotic): 5, 6
- palmitate biosynthesis I (type I fatty acid synthase): 5, 1
- nicotine degradation V: 5, 92
- zymosterol biosynthesis: 5, 8
- dopamine degradation: 5, 36
- mevalonate pathway III (archaea): 4, 14
- chitin degradation to ethanol: 4, 20
- vitamin K-epoxide cycle: 4, 5
- aerobic respiration II (cytochrome c) (yeast): 4, 63
- aerobic respiration I (cytochrome c): 4, 65
- L-tryptophan degradation to 2-amino-3-carboxymuconate semialdehyde: 4, 7
- L-lysine degradation XI (mammalian): 4, 4
- reductive acetyl coenzyme A pathway I (homoacetogenic bacteria): 4, 7
- drosopterin and aurodrosopterin biosynthesis: 4, 7
- ubiquinol-9 biosynthesis (eukaryotic): 4, 4
- the visual cycle I (vertebrates): 4, 18
- phosphatidylcholine acyl editing: 4, 60
- glutathione-mediated detoxification I: 4, 45
- protein O-mannosylation III (mammals, core M3): 4, 7
- glycosaminoglycan-protein linkage region biosynthesis: 4, 7
- gala-series glycosphingolipids biosynthesis: 4, 12
- 1D-myo-inositol hexakisphosphate biosynthesis IV (Dictyostelium): 4, 4
- D-myo-inositol-5-phosphate metabolism: 4, 44
- ethylene biosynthesis V (engineered): 4, 30
- Entner-Doudoroff pathway III (semi-phosphorylative): 4, 32
- photosynthetic 3-hydroxybutanoate biosynthesis (engineered): 4, 32
- ceramide de novo biosynthesis: 4, 16
- ketogenesis: 4, 21
- phospholipases: 4, 71
- phosphatidate metabolism, as a signaling molecule: 4, 45
- chitin degradation I (archaea): 4, 13
- Purine metabolism: 4, 42
- L-tyrosine degradation I: 4, 7
- tetrapyrrole biosynthesis II (from glycine): 4, 6
- gamma-glutamyl cycle: 4, 9
- S-methyl-5-thio-alpha-D-ribose 1-phosphate degradation I: 4, 6
- fatty acid beta-oxidation (peroxisome, yeast): 4, 27
- purine deoxyribonucleosides degradation I: 4, 11
- adenine and adenosine salvage III: 4, 13
- nucleoside and nucleotide degradation (archaea): 4, 9
- putrescine biosynthesis IV: 4, 10
- inosine-5'-phosphate biosynthesis I: 4, 3
- 5-aminoimidazole ribonucleotide biosynthesis II: 4, 4
- superpathway of 5-aminoimidazole ribonucleotide biosynthesis: 4, 4
- L-proline biosynthesis II (from arginine): 4, 6
- L-arginine biosynthesis IV (archaebacteria): 4, 6
- L-arginine biosynthesis I (via L-ornithine): 4, 6
- glyoxylate assimilation: 4, 20
- L-glutamine biosynthesis III: 4, 14
- homocysteine and cysteine interconversion: 4, 5
- purine deoxyribonucleosides salvage: 4, 25
- pyrimidine deoxyribonucleotide phosphorylation: 4, 21
- coenzyme A biosynthesis II (eukaryotic): 4, 4
- coenzyme A biosynthesis I (prokaryotic): 4, 4
- diacylglycerol and triacylglycerol biosynthesis: 4, 43
- diphthamide biosynthesis II (eukaryotes): 4, 5
- catecholamine biosynthesis: 4, 9
- pyrimidine deoxyribonucleotides de novo biosynthesis II: 4, 31
- sucrose biosynthesis I (from photosynthesis): 4, 76
- reductive TCA cycle II: 4, 11
- guanosine ribonucleotides de novo biosynthesis: 4, 41
- glycogen degradation I: 4, 19
- chitin derivatives degradation: 4, 6
- tetrapyrrole biosynthesis I (from glutamate): 4, 5
- L-proline biosynthesis III: 4, 4
- glycogen biosynthesis II (from UDP-D-Glucose): 4, 4
- glutathione-mediated detoxification II: 4, 41
- guanosine nucleotides degradation III: 4, 26
- inosine 5'-phosphate degradation: 4, 26
- crotonyl-CoA/ethylmalonyl-CoA/hydroxybutyryl-CoA cycle (engineered): 4, 9
- NAD de novo biosynthesis I (from aspartate): 4, 8
- 4-amino-2-methyl-5-diphosphomethylpyrimidine biosynthesis II: 4, 6
- superpathway of heme b biosynthesis from uroporphyrinogen-III: 4, 4
- heme b biosynthesis I (aerobic): 4, 4
- thyroid hormone biosynthesis: 4, 2
- very long chain fatty acid biosynthesis I: 4, 18
- arachidonate biosynthesis III (6-desaturase, mammals): 4, 14
- juniperonate biosynthesis: 4, 17
- icosapentaenoate biosynthesis V (8-desaturase, lower eukaryotes): 4, 17
- lipoate biosynthesis and incorporation (yeast): 4, 3
- phospholipid remodeling (phosphatidylethanolamine, yeast): 4, 65
- 7-(3-amino-3-carboxypropyl)-wyosine biosynthesis: 4, 6
- sterol:steryl ester interconversion (yeast): 4, 23
- arachidonate biosynthesis IV (8-detaturase, lower eukaryotes): 4, 17
- sciadonate biosynthesis: 4, 17
- aspirin triggered resolvin E biosynthesis: 4, 40
- phytosterol biosynthesis (plants): 4, 5
- stearate biosynthesis I (animals and fungi): 4, 41
- stearate biosynthesis III (fungi): 4, 23
- (S)-reticuline biosynthesis I: 4, 7
- mineralocorticoid biosynthesis: 4, 3
- phytol degradation: 4, 44
- propanoate fermentation to 2-methylbutanoate: 3, 10
- 1,3-propanediol biosynthesis (engineered): 3, 15
- glutathione-peroxide redox reactions: 3, 29
- L-carnitine biosynthesis: 3, 2
- 2-oxoisovalerate decarboxylation to isobutanoyl-CoA: 3, 5
- uracil degradation I (reductive): 3, 8
- pentose phosphate pathway (partial): 3, 4
- phosphatidylcholine biosynthesis V: 3, 1
- glycine betaine degradation I: 3, 4
- L-methionine salvage from L-homocysteine: 3, 2
- ubiquinol-9 biosynthesis (prokaryotic): 3, 4
- mucin core 3 and core 4 O-glycosylation: 3, 19
- chondroitin biosynthesis: 3, 8
- beta-alanine biosynthesis II: 3, 4
- D-myo-inositol (1,3,4)-trisphosphate biosynthesis: 3, 16
- D-myo-inositol (1,4,5,6)-tetrakisphosphate biosynthesis: 3, 2
- D-myo-inositol (3,4,5,6)-tetrakisphosphate biosynthesis: 3, 2
- 1D-myo-inositol hexakisphosphate biosynthesis III (Spirodela polyrrhiza): 3, 3
- L-ascorbate biosynthesis I (L-galactose pathway): 3, 6
- GDP-mannose biosynthesis: 3, 6
- phosphatidylethanolamine biosynthesis II: 3, 10
- phosphatidylcholine biosynthesis I: 3, 13
- choline biosynthesis III: 3, 15
- type IV lipoteichoic acid biosynthesis (S. pneumoniae): 3, 11
- superpathway of phospholipid biosynthesis II (plants): 3, 5
- L-selenocysteine biosynthesis II (archaea and eukaryotes): 3, 6
- 2-oxoglutarate decarboxylation to succinyl-CoA: 3, 8
- ketolysis: 3, 19
- octanoyl-[acyl-carrier protein] biosynthesis (mitochondria, yeast): 3, 5
- D-myo-inositol (1,4,5)-trisphosphate degradation: 3, 17
- chitin degradation II (Vibrio): 3, 16
- sucrose degradation III (sucrose invertase): 3, 9
- L-asparagine degradation III (mammalian): 3, 6
- urate conversion to allantoin I: 3, 3
- erythro-tetrahydrobiopterin biosynthesis I: 3, 7
- 5-oxo-L-proline metabolism: 3, 5
- pentose phosphate pathway (oxidative branch) I: 3, 4
- formaldehyde oxidation I: 3, 4
- ethanol degradation IV: 3, 26
- ethanol degradation II: 3, 31
- L-glutamate degradation V (via hydroxyglutarate): 3, 16
- purine deoxyribonucleosides degradation II: 3, 11
- adenosine ribonucleotides de novo biosynthesis: 3, 21
- adenosine deoxyribonucleotides de novo biosynthesis II: 3, 24
- inosine-5'-phosphate biosynthesis III: 3, 3
- L-arginine degradation I (arginase pathway): 3, 4
- L-arginine degradation VI (arginase 2 pathway): 3, 5
- nitric oxide biosynthesis II (mammals): 3, 7
- indole-3-acetate biosynthesis II: 3, 6
- L-tryptophan degradation X (mammalian, via tryptamine): 3, 25
- L-tryptophan degradation I (via anthranilate): 3, 6
- 3-hydroxy-4-methyl-anthranilate biosynthesis II: 3, 6
- biotin-carboxyl carrier protein assembly: 3, 8
- reactive oxygen species degradation: 3, 27
- CDP-diacylglycerol biosynthesis I: 3, 26
- chondroitin sulfate biosynthesis: 3, 11
- dermatan sulfate biosynthesis: 3, 5
- glyoxylate cycle: 3, 5
- UTP and CTP dephosphorylation II: 3, 12
- UTP and CTP de novo biosynthesis: 3, 23
- pyrimidine deoxyribonucleosides degradation: 3, 7
- pyrimidine ribonucleosides salvage I: 3, 10
- guanosine deoxyribonucleotides de novo biosynthesis II: 3, 24
- diphthamide biosynthesis I (archaea): 3, 4
- dolichol and dolichyl phosphate biosynthesis: 3, 5
- methyl ketone biosynthesis (engineered): 3, 20
- unsaturated, even numbered fatty acid beta-oxidation: 3, 11
- stellatic acid biosynthesis: 3, 14
- formate assimilation into 5,10-methylenetetrahydrofolate: 3, 6
- all-trans-farnesol biosynthesis: 3, 17
- bisabolene biosynthesis (engineered): 3, 17
- trans, trans-farnesyl diphosphate biosynthesis: 3, 17
- sucrose degradation II (sucrose synthase): 3, 13
- superpathway of glyoxylate cycle and fatty acid degradation: 3, 7
- GABA shunt: 3, 8
- L-glutamate degradation IV: 3, 8
- D-galactose detoxification: 3, 5
- glycine cleavage: 3, 6
- ppGpp biosynthesis: 3, 22
- NAD/NADP-NADH/NADPH cytosolic interconversion (yeast): 3, 10
- sucrose biosynthesis II: 3, 13
- glucose and glucose-1-phosphate degradation: 3, 14
- D-glucuronate degradation I: 3, 3
- L-ornithine biosynthesis II: 3, 2
- L-proline biosynthesis I: 3, 3
- guanosine nucleotides degradation II: 3, 23
- histamine degradation: 3, 22
- L-histidine degradation VI: 3, 4
- L-histidine degradation II: 3, 4
- L-histidine degradation I: 3, 4
- L-serine biosynthesis II: 3, 5
- L-lysine degradation V: 3, 3
- C4 photosynthetic carbon assimilation cycle, NADP-ME type: 3, 21
- CMP-2-keto-3-deoxy-D-glycero-D-galacto-nononate biosynthesis: 3, 9
- propanoyl CoA degradation I: 3, 4
- mRNA capping I: 3, 4
- CMP-N-acetylneuraminate biosynthesis II (bacteria): 3, 4
- NAD(P)/NADPH interconversion: 3, 46
- NAD salvage pathway V (PNC V cycle): 3, 8
- NAD salvage pathway II (PNC IV cycle): 3, 9
- NAD biosynthesis from 2-amino-3-carboxymuconate semialdehyde: 3, 8
- peptidoglycan recycling I: 3, 5
- L-serine biosynthesis I: 3, 3
- starch biosynthesis: 3, 6
- 3,8-divinyl-chlorophyllide a biosynthesis I (aerobic, light-dependent): 3, 3
- 3,8-divinyl-chlorophyllide a biosynthesis III (aerobic, light independent): 3, 3
- putrescine degradation III: 3, 24
- thymine degradation: 3, 8
- fatty acid beta-oxidation V (unsaturated, odd number, di-isomerase-dependent): 3, 10
- seleno-amino acid biosynthesis (plants): 3, 5
- arachidonate biosynthesis I (6-desaturase, lower eukaryotes): 3, 10
- docosahexaenoate biosynthesis IV (4-desaturase, mammals): 3, 10
- docosahexaenoate biosynthesis I (lower eukaryotes): 3, 10
- 4-hydroxy-2-nonenal detoxification: 3, 43
- L-phenylalanine degradation V: 3, 7
- monoacylglycerol metabolism (yeast): 3, 20
- luteolin triglucuronide degradation: 3, 6
- propanoyl-CoA degradation II: 3, 8
- triacylglycerol degradation: 3, 45
- icosapentaenoate biosynthesis I (lower eukaryotes): 3, 10
- (4Z,7Z,10Z,13Z,16Z)-docosa-4,7,10,13,16-pentaenoate biosynthesis II (4-desaturase): 3, 10
- heme b biosynthesis IV (Gram-positive bacteria): 3, 3
- sulfide oxidation IV (metazoa): 3, 4
- 2-arachidonoylglycerol biosynthesis: 3, 40
- anandamide lipoxygenation: 3, 6
- ubiquinol-10 biosynthesis (prokaryotic): 3, 4
- pyruvate decarboxylation to acetyl CoA: 3, 6
- serotonin and melatonin biosynthesis: 3, 8
- nicotine degradation IV: 3, 97
- sterol biosynthesis (methylotrophs): 3, 5
- glucocorticoid biosynthesis: 3, 4
- glycerol-3-phosphate shuttle: 2, 4
- 2-nitrobenzoate degradation I: 2, 2
- oleate biosynthesis II (animals and fungi): 2, 27
- gamma-linolenate biosynthesis II (animals): 2, 19
- cobalamin salvage (eukaryotic): 2, 2
- L-lysine degradation II (L-pipecolate pathway): 2, 2
- 2-amino-3-carboxymuconate semialdehyde degradation to glutaryl-CoA: 2, 2
- ubiquinol-8 biosynthesis (prokaryotic): 2, 2
- ubiquinol-8 biosynthesis (eukaryotic): 2, 2
- glycine betaine degradation II (mammalian): 2, 3
- mRNA capping II: 2, 2
- phosphatidylcholine biosynthesis III: 2, 1
- wax esters biosynthesis II: 2, 19
- wax esters biosynthesis I: 2, 9
- NAD biosynthesis III (from nicotinamide): 2, 6
- beta-alanine degradation II: 2, 2
- NAD salvage pathway IV (from nicotinamide riboside): 2, 6
- cell-surface glycoconjugate-linked phosphocholine biosynthesis: 2, 10
- phosphatidylcholine biosynthesis II: 2, 7
- GDP-L-fucose biosynthesis II (from L-fucose): 2, 4
- poly(ribitol phosphate) wall teichoic acid biosynthesis I (B. subtilis): 2, 2
- poly(ribitol phosphate) wall teichoic acid biosynthesis II (S. aureus): 2, 2
- L-selenocysteine biosynthesis I (bacteria): 2, 5
- fructose 2,6-bisphosphate biosynthesis: 2, 6
- phosphatidylcholine resynthesis via glycerophosphocholine: 2, 7
- chitin degradation III (Serratia): 2, 16
- urate conversion to allantoin III: 2, 2
- urate conversion to allantoin II: 2, 2
- NADH repair: 2, 2
- erythro-tetrahydrobiopterin biosynthesis II: 2, 2
- threo-tetrahydrobiopterin biosynthesis: 2, 2
- trans-4-hydroxy-L-proline degradation I: 2, 2
- superpathway of glycolysis and the Entner-Doudoroff pathway: 2, 3
- ethanol degradation III: 2, 24
- ethylmalonyl-CoA pathway: 2, 9
- pyruvate fermentation to butanol II (engineered): 2, 15
- pyruvate fermentation to butanol I: 2, 15
- pyruvate fermentation to butanoate: 2, 15
- glutaryl-CoA degradation: 2, 15
- pyruvate fermentation to hexanol (engineered): 2, 15
- (R)- and (S)-3-hydroxybutanoate biosynthesis (engineered): 2, 15
- crotonate fermentation (to acetate and cyclohexane carboxylate): 2, 15
- 2-methylpropene degradation: 2, 15
- methyl tert-butyl ether degradation: 2, 15
- L-ornithine biosynthesis I: 2, 2
- L-cysteine biosynthesis I: 2, 2
- adenine and adenosine salvage V: 2, 11
- L-methionine degradation I (to L-homocysteine): 2, 6
- S-adenosyl-L-methionine cycle II: 2, 6
- adenine and adenosine salvage I: 2, 5
- glyphosate degradation III: 2, 5
- adenine salvage: 2, 4
- (aminomethyl)phosphonate degradation: 2, 5
- sulfate activation for sulfonation: 2, 4
- adenosine deoxyribonucleotides de novo biosynthesis: 2, 24
- putrescine biosynthesis I: 2, 3
- L-arginine degradation III (arginine decarboxylase/agmatinase pathway): 2, 3
- L-alanine degradation II (to D-lactate): 2, 3
- superpathway of fermentation (Chlamydomonas reinhardtii): 2, 10
- trehalose degradation VI (periplasmic): 2, 3
- spermidine biosynthesis III: 2, 3
- secologanin and strictosidine biosynthesis: 2, 4
- L-tryptophan degradation VI (via tryptamine): 2, 6
- psilocybin biosynthesis: 2, 3
- 3-hydroxy-4-methyl-anthranilate biosynthesis I: 2, 5
- L-aspartate degradation II: 2, 4
- choline degradation I: 2, 3
- glycine betaine biosynthesis I (Gram-negative bacteria): 2, 3
- Rapoport-Luebering glycolytic shunt: 2, 2
- vitamin D3 biosynthesis: 2, 8
- mitochondrial L-carnitine shuttle: 2, 7
- superoxide radicals degradation: 2, 5
- CMP phosphorylation: 2, 20
- L-cysteine biosynthesis VI (reverse transsulfuration): 2, 2
- L-cysteine degradation III: 2, 4
- pyrimidine ribonucleosides degradation: 2, 7
- 2'-deoxy-alpha-D-ribose 1-phosphate degradation: 2, 5
- xylitol degradation: 2, 2
- pyrimidine deoxyribonucleotides dephosphorylation: 2, 8
- guanosine deoxyribonucleotides de novo biosynthesis I: 2, 24
- sophorosyloxydocosanoate deacetylation: 2, 1
- enterobactin biosynthesis: 2, 2
- choline biosynthesis I: 2, 7
- methyl phomopsenoate biosynthesis: 2, 5
- sucrose degradation IV (sucrose phosphorylase): 2, 12
- D-sorbitol degradation I: 2, 8
- 4-aminobutanoate degradation I: 2, 3
- nicotine degradation I (pyridine pathway): 2, 3
- tetrahydrofolate salvage from 5,10-methenyltetrahydrofolate: 2, 7